PJ (cumbof/muODE): methylerythritol phosphate pathway II
Organism: an organism or community that the file does not name
14 reactions and 8 genes.

reaction | equation | compartment | EC | gene rule | PMID
CTP: 2-C-Methyl-D-erythritol 4-phosphate cytidylyltransferase | CTP + 2-C-methyl-D-erythritol4-phosphate ⇌ PPi + 4--cytidine5-diphospho-2-C-methyl-D-erythritol | cytosol | 2.7.7.60 | CP102285_1_3454 | -
ATP:4-(Cytidine 5'-diphospho)-2-C-methyl-D-erythritol 2-phosphotransferase | ATP + 4--cytidine5-diphospho-2-C-methyl-D-erythritol → H+ + ADP + 2-phospho-4--cytidine5-diphospho-2-C-methyl-D-erythritol | cytosol | 2.7.1.148 | CP102285_1_1424 | -
2-Phospho-4-(cytidine 5'-diphospho)-2-C-methyl-D-erythritol CMP-lyase (cyclizing) | 2-phospho-4--cytidine5-diphospho-2-C-methyl-D-erythritol → CMP + 2-C-methyl-D-erythritol2-4-cyclodiphosphate | cytosol | 4.6.1.12 | CP102285_1_2844 | -
(E)-4-hydroxy-3-methylbut-2-en-1-yl-diphosphate:protein-disulfide | 2-C-methyl-D-erythritol2-4-cyclodiphosphate + Protein dithiol → H2O + 1-Hydroxy-2-methyl-2-butenyl 4-diphosphate + Protein disulfide | cytosol | 1.17.7.1 | CP102285_1_3057 | -
isopentenyl-diphosphate:NAD(P)+ oxidoreductase | H+ + NADPH + 1-Hydroxy-2-methyl-2-butenyl 4-diphosphate → H2O + NADP + Isopentenyldiphosphate | cytosol | 1.17.7.4 | CP102285_1_3810 | -
Isopentenyl-diphosphate delta3-delta2-isomerase | Isopentenyldiphosphate ⇌ DMAPP | cytosol | 5.3.3.2 | - | -
1-hydroxy-2-methyl-2-(E)-butenyl 4-diphosphate reductase (dmpp) | H2O + NAD + DMAPP → H+ + NADH + 1-Hydroxy-2-methyl-2-butenyl 4-diphosphate | cytosol | 1.17.7.4 | CP102285_1_3810 | -
dimethyallyl diphosphate:NADP+ oxidoreductase | H+ + NADPH + 1-Hydroxy-2-methyl-2-butenyl 4-diphosphate → H2O + NADP + DMAPP | cytosol | 1.17.7.4 | CP102285_1_3810 | -
isopentenyl-diphosphate:NAD+ oxidoreductase | H+ + NADH + 1-Hydroxy-2-methyl-2-butenyl 4-diphosphate → H2O + NAD + Isopentenyldiphosphate | cytosol | 1.17.7.4 | CP102285_1_3810 | -
(E)-4-hydroxy-3-methylbut-2-enyl-diphosphate synthase | 2 H+ + 2-C-methyl-D-erythritol2-4-cyclodiphosphate + 2 Reducedferredoxin → H2O + 1-Hydroxy-2-methyl-2-butenyl 4-diphosphate + 2 Oxidizedferredoxin | cytosol | 1.17.7.3 | CP102285_1_3057 | -
1-Deoxy-D-xylulose-5-phosphate pyruvate-lyase (carboxylating) | H+ + Pyruvate + Glyceraldehyde3-phosphate → CO2 + 1-deoxy-D-xylulose5-phosphate | cytosol | 2.2.1.7 | CP102285_1_116 | -
1-Deoxy-D-xylulose-5-phosphate isomeroreductase | NADP + 2-C-methyl-D-erythritol4-phosphate ⇌ H+ + NADPH + 1-deoxy-D-xylulose5-phosphate | cytosol | 1.1.1.267 | CP102285_1_2072 | -
dTDP-4-amino-4,6-dideoxy-D-glucose acetyltransferase | Acetyl-CoA + dTDP-4-amino-4,6-dideoxy-D-galactose → H+ + CoA + dTDP-4-acetamido-4,6-dideoxy-D-galactose | cytosol | 4.6.1.12 | CP102285_1_1538 or CP102285_1_2844 | -
Isopentenyl phosphate isomerase | Isopentenyl phosphate ⇌ DMAP | cytosol | 5.3.3.2 | - | -

Genes: CP102285_1_3454, CP102285_1_1424, CP102285_1_116, CP102285_1_2844, CP102285_1_2072, CP102285_1_3810, CP102285_1_3057, CP102285_1_1538